One subsystem of AGORA2 Capnocytophaga sp CM59, a genome-scale metabolic model of Capnocytophaga sp CM59, version 2.01: 9 reactions and 6 genes.

1. Erythrose 4-phosphate dehydrogenase, EC 1.2.1.72
   D-Erythrose 4-phosphate + Water + Nicotinamide adenine dinucleotide ⇌ 4-Phospho-D-erythronate + 2 proton + Nicotinamide adenine dinucleotide - reduced  (cytosol)
   Genes: HMPREF1154_RS04740
   MetaNetX MNXR1822

2. pyridoxine 5-phosphate synthase, EC 2.6.99.2
   3-Amino-2-oxopropyl phosphate + 1-deoxy-D-xylulose 5-phosphate → 2 Water + proton + Pyridoxine 5-phosphate + hydrogenphosphate  (cytosol)
   Genes: HMPREF1154_RS07765
   MetaNetX MNXR8716

3. Pyridoxine 5-Phosphate Oxidase, EC 1.4.3.5
   O2 + Pyridoxine 5-phosphate → Hydrogen peroxide + Pyridoxal 5-phosphate  (cytosol)
   Genes: HMPREF1154_RS05015
   MetaNetX MNXR4138

4. pyridoxine 5-phosphate oxidase (anaerboic, EC 1.4.3.5
   Nicotinamide adenine dinucleotide + Pyridoxine 5-phosphate → proton + Nicotinamide adenine dinucleotide - reduced + Pyridoxal 5-phosphate  (cytosol)

5. Pyridoxine biosynthesis glutamine amidotransferase, EC 2.4.2.-
   Glyceraldehyde 3-phosphate + L-glutamine + D-ribulose 5-phosphate(2-) → L-glutamate + 3 Water + proton + hydrogenphosphate + Pyridoxal 5-phosphate  (cytosol)
   MetaNetX MNXR79873

6. O-Phospho-4-hydroxy-L-threonine:2-oxoglutarate aminotransferase, EC 2.6.1.52
   L-glutamate + 2-Oxo-3-hydroxy-4-phosphobutanoate ⇌ 2-Oxoglutarate + O-Phospho-4-hydroxy-L-threonine  (cytosol)
   Genes: HMPREF1154_RS03085
   MetaNetX MNXR32039

7. 4-Hydroxy-L-threonine synthase, EC 4.2.3.1
   Water + O-Phospho-4-hydroxy-L-threonine → 4-Hydroxy-L-threonine + hydrogenphosphate  (cytosol)
   Genes: HMPREF1154_RS06055
   MetaNetX MNXR239

8. NAD-dependent threonine 4-phosphate dehydrogenase, EC 1.1.1.262
   Nicotinamide adenine dinucleotide + O-Phospho-4-hydroxy-L-threonine ⇌ 2-Amino-3-oxo-4-phosphonooxybutyrate + proton + Nicotinamide adenine dinucleotide - reduced  (cytosol)
   Genes: HMPREF1154_RS12185
   MetaNetX MNXR85368

9. Pyridoxamine 5-Phosphate Oxidase, EC 1.4.3.5
   Water + O2 + Pyridoxamine 5-phosphate → Hydrogen peroxide + Ammonium + Pyridoxal 5-phosphate  (cytosol)
   Genes: HMPREF1154_RS05015
   MetaNetX MNXR84084

Subsystem: Vitamin B6 metabolism